Cardiolipin Biosynthesis CL(i-13:0/i-20:0/i-17:0/i-14:0) (SMP0059715, PW060658)

Organism: Homo sapiens
Category: Disease

Summary:
Cardiolipin (CL) is an important component of the inner mitochondrial membrane where it constitutes about 20% of the total lipid composition. It is essential for the optimal function of numerous enzymes that are involved in mitochondrial energy metabolism. (Wikipedia) Cardiolipin biosynthesis occurs mainly in the mitochondria, but there also exists an alternative synthesis route for CDP-diacylglycerol that takes place in the endoplasmic reticulum. This second route may supplement this pathway. All membrane-localized enzymes are coloured dark green in the image. First, dihydroxyacetone phosphate (or glycerone phosphate) from glycolysis is used by the cytosolic enzyme glycerol-3-phosphate dehydrogenase [NAD(+)] to synthesize sn-glycerol 3-phosphate. Second, the mitochondrial outer membrane enzyme glycerol-3-phosphate acyltransferase esterifies an acyl-group to the sn-1 position of sn-glycerol 3-phosphate to form 1-acyl-sn-glycerol 3-phosphate (lysophosphatidic acid or LPA). Third, the enzyme 1-acyl-sn-glycerol-3-phosphate acyltransferase converts LPA into phosphatidic acid (PA or 1,2-diacyl-sn-glycerol 3-phosphate) by esterifying an acyl-group to the sn-2 position of the glycerol backbone. PA is then transferred to the inner mitochondrial membrane to continue cardiolipin synthesis. Fourth, magnesium-dependent phosphatidate cytidylyltransferase catalyzes the conversion of PA into CDP-diacylglycerol. Fifth, CDP-diacylglycerol--glycerol-3-phosphate 3-phosphatidyltransferase synthesizes phosphatidylglycerophosphate (PGP). Sixth, phosphatidylglycerophosphatase and protein-tyrosine phosphatase dephosphorylates PGP to form phosphatidylglycerol (PG). Last, cardiolipin synthase catalyzes the synthesis of cardiolipin by transferring a phosphatidyl group from a second CDP-diacylglycerol to PG. It requires a divalent metal cation cofactor. Newly synthesized cardiolipins undergo remodeling, a process carried out by the enzyme tafazzin. A mutated tafazzin gene disrupts this post-synthetic remodeling and causes Barth syndrome (BTHS), an X-linked human disease (PMID: 16973164). BTHS patients seem to lack acyl specificity and consequently, many potential cardiolipin species can exist (PMID: 16226238).

Reactions and transport:
1. NADH + Dihydroxyacetone phosphate + Hydrogen Ion => NAD + Glycerol 3-phosphate; enzyme: Glycerol-3-phosphate dehydrogenase [NAD(+)], cytoplasmic (GPD1)
2. Isotridecanoyl-CoA + Glycerol 3-phosphate => Coenzyme A + LPA(i-13:0/0:0); enzyme: Glycerol-3-phosphate acyltransferase 1, mitochondrial (GPAM)
3. LPA(i-13:0/0:0) + Isoeicosanoyl-CoA => Coenzyme A + PA(i-13:0/i-20:0); enzyme: 1-acyl-sn-glycerol-3-phosphate acyltransferase epsilon (AGPAT5)
4. Cytidine triphosphate + PA(i-13:0/i-20:0) => CDP-DG(i-13:0/i-20:0) + Pyrophosphate; enzyme: Phosphatidate cytidylyltransferase 2 (CDS2); EC 2.7.7.41
5. CDP-DG(i-13:0/i-20:0) + Glycerol 3-phosphate => Cytidine monophosphate + PGP(i-13:0/i-20:0); enzyme: CDP-diacylglycerol--glycerol-3-phosphate 3-phosphatidyltransferase, mitochondrial (PGS1); EC 2.7.8.5
6. Water + PGP(i-13:0/i-20:0) => PG(i-13:0/i-20:0) + Phosphate; enzyme: Phosphatidylglycerophosphatase and protein-tyrosine phosphatase 1 (PTPMT1)
7. CDP-DG(i-17:0/i-14:0) + PG(i-13:0/i-20:0) => Cytidine monophosphate + CL(i-13:0/i-20:0/i-17:0/i-14:0); enzyme: Cardiolipin synthase (CRLS1)

Linked pathways:
Glycolysis via Dihydroxyacetone phosphate

Proteins:
Phosphatidate cytidylyltransferase 2 (CDS2, O95674); Cardiolipin synthase (CRLS1, Q9UJA2); CDP-diacylglycerol--glycerol-3-phosphate 3-phosphatidyltransferase, mitochondrial (PGS1, Q32NB8); Glycerol-3-phosphate acyltransferase 1, mitochondrial (GPAM, Q9HCL2); Glycerol-3-phosphate dehydrogenase [NAD(+)], cytoplasmic (GPD1, P21695); Phosphatidylglycerophosphatase and protein-tyrosine phosphatase 1 (PTPMT1, Q8WUK0); 1-acyl-sn-glycerol-3-phosphate acyltransferase epsilon (AGPAT5, Q9NUQ2)

Metabolites:
CDP-DG(i-13:0/i-20:0); CDP-DG(i-17:0/i-14:0); CL(i-13:0/i-20:0/i-17:0/i-14:0); Coenzyme A; Cytidine monophosphate; Cytidine triphosphate; Dihydroxyacetone phosphate; Glycerol 3-phosphate; Hydrogen Ion; Isoeicosanoyl-CoA; Isotridecanoyl-CoA; LPA(i-13:0/0:0); NAD; NADH; PA(i-13:0/i-20:0); PG(i-13:0/i-20:0); PGP(i-13:0/i-20:0); Phosphate; Pyrophosphate; Water

References:
PMID 16678169, PMID 21173190, PMID 22409430, PMID 18238778, PMID 16460752, PMID 24549054, PMID 7772607, PMID 14702039, PMID 17974005